# Degradation of aromatic compounds - Streptococcus agalactiae 09mas018883
KEGG pathway sagm01220
Organism: Streptococcus agalactiae 09mas018883 (Prokaryotes > Bacteria > Bacilli > Streptococcus)
Genes are placed on KEGG's reference pathway by orthology. The organism may not use every step.
Class: Pathway map

Reactions
- Catechol => 2-Hydroxymuconate semialdehyde. Catechol + Oxygen <=> 2-Hydroxymuconate semialdehyde (R00816, EC 1.13.11.2). Catalysed by catechol 2,3-dioxygenase: BSA_20680.
- 2-Hydroxymuconate <=> gamma-Oxalocrotonate (R03966, EC 5.3.2.6). Catalysed by 4-oxalocrotonate tautomerase: 4-oxalocrotonate tautomerase (BSA_11490).
- Acetaldehyde => Acetyl-CoA. Acetaldehyde + CoA + NAD+ <=> Acetyl-CoA + NADH + H+ (R00228, EC 1.2.1.10). Catalysed by acetaldehyde dehydrogenase / alcohol dehydrogenase: Alcohol dehydrogenase (BSA_860).
- 4-Methylcatechol => 2-Hydroxy-5-methyl-cis,cis-muconic semialdehyde. 4-Methylcatechol + Oxygen <=> 2-Hydroxy-5-methyl-cis,cis-muconic semialdehyde (R05295, EC 1.13.11.2). Catalysed by catechol 2,3-dioxygenase: BSA_20680.
- 2-Hydroxy-5-methyl-cis,cis-muconate <=> 2-Oxo-5-methyl-cis-muconate (R05389, EC 5.3.2.6). Catalysed by 4-oxalocrotonate tautomerase: 4-oxalocrotonate tautomerase.
- 2-Carboxy-2,5-dihydro-5-oxofuran-2-acetate => 2-Oxo-2,3-dihydrofuran-5-acetate. 2-Carboxy-2,5-dihydro-5-oxofuran-2-acetate <=> 2-Oxo-2,3-dihydrofuran-5-acetate + CO2 (R03470, EC 4.1.1.44). Catalysed by 4-carboxymuconolactone decarboxylase: BSA_5140.
- 2,3-Dihydroxytoluene => 2-Hydroxy-6-keto-2,4-heptadienoate. 2,3-Dihydroxytoluene + Oxygen <=> 2-Hydroxy-6-keto-2,4-heptadienoate (R04089, EC 1.13.11.2). Catalysed by catechol 2,3-dioxygenase: BSA_20680.
- 3-Vinylcatechol => 2-Hydroxy-6-oxoocta-2,4,7-trienoate. 3-Vinylcatechol + Oxygen <=> 2-Hydroxy-6-oxoocta-2,4,7-trienoate (R05404, EC 1.13.11.2). Catalysed by catechol 2,3-dioxygenase: BSA_20680.
- 1-Hydroxymethylnaphthalene => 1-Naphthaldehyde. 1-Hydroxymethylnaphthalene + NAD+ <=> 1-Naphthaldehyde + NADH + H+ (R06917, EC 1.1.1.1). Catalysed by acetaldehyde dehydrogenase / alcohol dehydrogenase: Alcohol dehydrogenase; alcohol dehydrogenase, propanol-preferring: BSA_870.
- (2-Naphthyl)methanol => 2-Naphthaldehyde. (2-Naphthyl)methanol + NAD+ <=> 2-Naphthaldehyde + NADH + H+ (R06927, EC 1.1.1.1). Catalysed by acetaldehyde dehydrogenase / alcohol dehydrogenase: Alcohol dehydrogenase; alcohol dehydrogenase, propanol-preferring: BSA_870.
